A KEGG organism pathway
Organism: Mycoplasmopsis synoviae ATCC 25204 (Prokaryotes > Bacteria > Mycoplasmatota > Mycoplasmopsis)
Genes are placed on KEGG's reference pathway by orthology. The organism may not use every step.
Only part of this genome's gene assignments is listed here.

## Reactions
  Cys-Gly => Glycine + L-Cysteine. Cys-Gly + H2O <=> L-Cysteine + Glycine (R00899, EC 3.4.11.1). Catalysed by leucyl aminopeptidase: VY93_00820, VY93_00825.
  R-S-Cysteinylglycine => S-Substituted L-cysteine + Glycine. R-S-Cysteinylglycine + H2O <=> S-Substituted L-cysteine + Glycine (R04951, EC 3.4.11.1). Catalysed by leucyl aminopeptidase: VY93_00820, VY93_00825.

Name of this pathway: Glutathione metabolism - Mycoplasmopsis synoviae ATCC 25204
KEGG pathway mso00480
Class: Metabolism > Metabolism of other amino acids
